Reactions with no subsystem in an organism or community that the file does not name (part 143 of 453)
Subsystem of ATLASmodel_new (apachecolab/GEM-Generation-Pipeline), a genome-scale metabolic model of an organism or community that the file does not name. It holds 133845 reactions.

33389. R96306
   Macrocin + 1,4-alpha-D-Glucooligosaccharide <=> Demethylmacrocin + Oligosaccharide containing 6-methyl-D-glucose units

33390. R96305
   Macrocin + 3-O-Phospho-alpha-D-Man-(1->2)-alpha-D-Man-(1->2)-alpha-D-Man-(1->3)-alpha-D-Man-(1->3)-[alpha-D-Man-(1->2)-alpha-D-Man-(1->2)-alpha-D-Man-(1->3)-alpha-D-Man-(1->3)]n-alpha-D-Man-(1->3)-alpha-D-Man-(1->3)-alpha-D-GlcNAc-diphospho-ditrans,octacis-undecaprenol <=> Demethylmacrocin + 3-O-Methylphospho-alpha-D-Man-(1->2)-alpha-D-Man-(1->2)-alpha-D-Man-(1->3)-alpha-D-Man-(1->3)-[alpha-D-Man-(1->2)-alpha-D-Man-(1->2)-alpha-D-Man-(1->3)-alpha-D-Man-(1->3)]n-alpha-D-Man-(1->3)-alpha-D-Man-(1->3)-alpha-D-GlcNAc-diphospho-ditrans,octacis-undecaprenol

33391. R105544
   2D-5-O-Methyl-2,3,5/4,6-pentahydroxycyclohexanone + 3-O-Phospho-alpha-D-Man-(1->2)-alpha-D-Man-(1->2)-alpha-D-Man-(1->3)-alpha-D-Man-(1->3)-[alpha-D-Man-(1->2)-alpha-D-Man-(1->2)-alpha-D-Man-(1->3)-alpha-D-Man-(1->3)]n-alpha-D-Man-(1->3)-alpha-D-Man-(1->3)-alpha-D-GlcNAc-diphospho-ditrans,octacis-undecaprenol <=> 2,4,6/3,5-Pentahydroxycyclohexanone + 3-O-Methylphospho-alpha-D-Man-(1->2)-alpha-D-Man-(1->2)-alpha-D-Man-(1->3)-alpha-D-Man-(1->3)-[alpha-D-Man-(1->2)-alpha-D-Man-(1->2)-alpha-D-Man-(1->3)-alpha-D-Man-(1->3)]n-alpha-D-Man-(1->3)-alpha-D-Man-(1->3)-alpha-D-GlcNAc-diphospho-ditrans,octacis-undecaprenol

33392. R107205
   Tylosin + 3-O-Phospho-alpha-D-Man-(1->2)-alpha-D-Man-(1->2)-alpha-D-Man-(1->3)-alpha-D-Man-(1->3)-[alpha-D-Man-(1->2)-alpha-D-Man-(1->2)-alpha-D-Man-(1->3)-alpha-D-Man-(1->3)]n-alpha-D-Man-(1->3)-alpha-D-Man-(1->3)-alpha-D-GlcNAc-diphospho-ditrans,octacis-undecaprenol <=> Macrocin + 3-O-Methylphospho-alpha-D-Man-(1->2)-alpha-D-Man-(1->2)-alpha-D-Man-(1->3)-alpha-D-Man-(1->3)-[alpha-D-Man-(1->2)-alpha-D-Man-(1->2)-alpha-D-Man-(1->3)-alpha-D-Man-(1->3)]n-alpha-D-Man-(1->3)-alpha-D-Man-(1->3)-alpha-D-GlcNAc-diphospho-ditrans,octacis-undecaprenol

33393. R109937
   Staurosporine + 3-O-Phospho-alpha-D-Man-(1->2)-alpha-D-Man-(1->2)-alpha-D-Man-(1->3)-alpha-D-Man-(1->3)-[alpha-D-Man-(1->2)-alpha-D-Man-(1->2)-alpha-D-Man-(1->3)-alpha-D-Man-(1->3)]n-alpha-D-Man-(1->3)-alpha-D-Man-(1->3)-alpha-D-GlcNAc-diphospho-ditrans,octacis-undecaprenol <=> 3'-Demethylstaurosporine + 3-O-Methylphospho-alpha-D-Man-(1->2)-alpha-D-Man-(1->2)-alpha-D-Man-(1->3)-alpha-D-Man-(1->3)-[alpha-D-Man-(1->2)-alpha-D-Man-(1->2)-alpha-D-Man-(1->3)-alpha-D-Man-(1->3)]n-alpha-D-Man-(1->3)-alpha-D-Man-(1->3)-alpha-D-GlcNAc-diphospho-ditrans,octacis-undecaprenol

33394. R113442
   5-O-Methyl-myo-inositol + 3-O-Phospho-alpha-D-Man-(1->2)-alpha-D-Man-(1->2)-alpha-D-Man-(1->3)-alpha-D-Man-(1->3)-[alpha-D-Man-(1->2)-alpha-D-Man-(1->2)-alpha-D-Man-(1->3)-alpha-D-Man-(1->3)]n-alpha-D-Man-(1->3)-alpha-D-Man-(1->3)-alpha-D-GlcNAc-diphospho-ditrans,octacis-undecaprenol <=> myo-Inositol + 3-O-Methylphospho-alpha-D-Man-(1->2)-alpha-D-Man-(1->2)-alpha-D-Man-(1->3)-alpha-D-Man-(1->3)-[alpha-D-Man-(1->2)-alpha-D-Man-(1->2)-alpha-D-Man-(1->3)-alpha-D-Man-(1->3)]n-alpha-D-Man-(1->3)-alpha-D-Man-(1->3)-alpha-D-GlcNAc-diphospho-ditrans,octacis-undecaprenol

33395. R45236
   myo-Inositol + N-Acetyl-D-glucosaminyldiphosphodolichol <=> Dolichyl diphosphate + 1-O-[2-(Acetylamino)-2-deoxy-alpha-D-glucopyranosyl]-D-myo-Inositol

33396. R41965
   Acetyl-[acyl-carrier protein] + 6-(alpha-D-Glucosaminyl)-1D-myo-inositol <=> Thiol + 1-O-[2-(Acetylamino)-2-deoxy-alpha-D-glucopyranosyl]-D-myo-Inositol

33397. R35470
   Malonyl-[acyl-carrier protein] + Anemone blue anthocyanin 1 <=> Thiol + Anemone blue anthocyanin 2

33398. R35762
   Borneol + Acetyl-[acyl-carrier protein] <=> Thiol + (1S,2R,4S)-(-)-Bornyl acetate

33399. R35934
   4-Cresol + Acetyl-[acyl-carrier protein] <=> Thiol + Tolylacetate

33400. R36062
   Geraniol + Acetyl-[acyl-carrier protein] <=> Thiol + Geranyl acetate

33401. R36237
   Morphine + Acetyl-[acyl-carrier protein] <=> Thiol + 6-Acetylmorphine

33402. R36238
   Morphine + Acetyl-[acyl-carrier protein] <=> Thiol + 3-Acetylmorphine

33403. R36439
   Taxifolin + Acetyl-[acyl-carrier protein] <=> Thiol + Taxifolin 3-O-acetate

33404. R36569
   Cysteamine + Acetyl-[acyl-carrier protein] <=> Thiol + S-Acetylthioethanolamine

33405. R36692
   Resorcinol + Acetyl-[acyl-carrier protein] <=> Thiol + Resorcinol monoacetate

33406. R36967
   Pregnenolone + Acetyl-[acyl-carrier protein] <=> Thiol + Pregnenolone acetate

33407. R33267
   Coniferyl alcohol + Pregnenolone acetate <=> Pregnenolone + Coniferyl acetate

33408. R33454
   beta-D-Galactoside + Pregnenolone acetate <=> Pregnenolone + 6-Acetyl-beta-D-galactoside

33409. R33889
   Cortisol + Pregnenolone acetate <=> Pregnenolone + Cortisol 21-acetate

33410. R34038
   Cortisone + Pregnenolone acetate <=> Pregnenolone + Cortisone acetate

33411. R34180
   Salicylate + Pregnenolone acetate <=> Aspirin + Pregnenolone

33412. R32050
   (-)-Menthol + Aspirin <=> Salicylate + (-)-Menthyl acetate

33413. R17783
   2 NADPH + Oxygen + H+ + 2-Hydroxy-6-oxo-6-(2-hydroxyphenyl)-hexa-2,4-dienoate <=> H2O + 2 NADP+|NADP|Nicotinamideadenine dinucleotide phosphate|beta-Nicotinamideadenine dinucleotide phosphate|TPN|Triphosphopyridinenucleotide| + 2-Hydroxy-2,4-pentadienoate + Salicylate

33414. R18562
   2 NADPH + Oxygen + H+ + 2-Hydroxy-6-oxo-6-(2-carboxyphenyl)-hexa-2,4-dienoate <=> H2O + 2 NADP+|NADP|Nicotinamideadenine dinucleotide phosphate|beta-Nicotinamideadenine dinucleotide phosphate|TPN|Triphosphopyridinenucleotide| + 2-Hydroxy-2,4-pentadienoate + Phthalate

33415. R19104
   2 NADPH + Oxygen + H+ + Phthalate <=> H2O + 2 NADP+|NADP|Nicotinamideadenine dinucleotide phosphate|beta-Nicotinamideadenine dinucleotide phosphate|TPN|Triphosphopyridinenucleotide| + Formate + Salicylate

33416. R18559
   2 NADPH + Oxygen + H+ + 2,3-Dihydroxy-2'-carboxybiphenyl <=> H2O + 2 NADP+|NADP|Nicotinamideadenine dinucleotide phosphate|beta-Nicotinamideadenine dinucleotide phosphate|TPN|Triphosphopyridinenucleotide| + Formate + 2,2',3-Trihydroxybiphenyl

33417. R17797
   2 NADPH + Oxygen + H+ + 2'-Aminobiphenyl-2,3-diol <=> H2O + 2 NADP+|NADP|Nicotinamideadenine dinucleotide phosphate|beta-Nicotinamideadenine dinucleotide phosphate|TPN|Triphosphopyridinenucleotide| + Ammonia + 2,2',3-Trihydroxybiphenyl

33418. R130507
   Ammonia + 2,2',3-Trihydroxybiphenyl <=> H2O + 2'-Aminobiphenyl-2,3-diol

33419. R13203
   NADPH + Oxygen + H+ + 2-Hydroxycyclohexane-1-carboxyl-CoA <=> H2O + NADP+|NADP|Nicotinamideadenine dinucleotide phosphate|beta-Nicotinamideadenine dinucleotide phosphate|TPN|Triphosphopyridinenucleotide| + 2,6-Dihydroxycyclohexane-1-carboxyl-CoA

33420. R13204
   NADPH + Oxygen + H+ + 2-Ketocyclohexane-1-carboxyl-CoA <=> H2O + NADP+|NADP|Nicotinamideadenine dinucleotide phosphate|beta-Nicotinamideadenine dinucleotide phosphate|TPN|Triphosphopyridinenucleotide| + 2-Hydroxy-6-oxocyclohexane-1-carbonyl-CoA

33421. R13207
   NADPH + Oxygen + H+ + Benzylsuccinyl-CoA <=> H2O + NADP+|NADP|Nicotinamideadenine dinucleotide phosphate|beta-Nicotinamideadenine dinucleotide phosphate|TPN|Triphosphopyridinenucleotide| + (Hydroxymethylphenyl)succinyl-CoA

33422. R13209
   NADPH + Oxygen + H+ + Cyclohexane-1-carboxyl-CoA <=> H2O + NADP+|NADP|Nicotinamideadenine dinucleotide phosphate|beta-Nicotinamideadenine dinucleotide phosphate|TPN|Triphosphopyridinenucleotide| + 2-Hydroxycyclohexane-1-carboxyl-CoA

33423. R13210
   NADPH + Oxygen + H+ + Pinobanksin <=> H2O + NADP+|NADP|Nicotinamideadenine dinucleotide phosphate|beta-Nicotinamideadenine dinucleotide phosphate|TPN|Triphosphopyridinenucleotide| + Dihydrokaempferol

33424. R13211
   NADPH + Oxygen + H+ + Pinocembrin <=> H2O + NADP+|NADP|Nicotinamideadenine dinucleotide phosphate|beta-Nicotinamideadenine dinucleotide phosphate|TPN|Triphosphopyridinenucleotide| + Pinobanksin

33425. R13213
   NADPH + Oxygen + H+ + Pinocembrin 7-rhamnosylglucoside <=> H2O + NADP+|NADP|Nicotinamideadenine dinucleotide phosphate|beta-Nicotinamideadenine dinucleotide phosphate|TPN|Triphosphopyridinenucleotide| + Naringin

33426. R13214
   NADPH + Oxygen + H+ + Poncirin <=> H2O + NADP+|NADP|Nicotinamideadenine dinucleotide phosphate|beta-Nicotinamideadenine dinucleotide phosphate|TPN|Triphosphopyridinenucleotide| + Neohesperidin

33427. R13217
   NADPH + Oxygen + H+ + Cernuine <=> H2O + NADP+|NADP|Nicotinamideadenine dinucleotide phosphate|beta-Nicotinamideadenine dinucleotide phosphate|TPN|Triphosphopyridinenucleotide| + Lycocernuine

33428. R13218
   NADPH + Oxygen + H+ + Lucidine B <=> H2O + NADP+|NADP|Nicotinamideadenine dinucleotide phosphate|beta-Nicotinamideadenine dinucleotide phosphate|TPN|Triphosphopyridinenucleotide| + Oxolucidine B

33429. R13219
   NADPH + Oxygen + H+ + (+)-Piperitone <=> H2O + NADP+|NADP|Nicotinamideadenine dinucleotide phosphate|beta-Nicotinamideadenine dinucleotide phosphate|TPN|Triphosphopyridinenucleotide| + Diosphenol

33430. R13220
   NADPH + Oxygen + H+ + Serratine <=> H2O + NADP+|NADP|Nicotinamideadenine dinucleotide phosphate|beta-Nicotinamideadenine dinucleotide phosphate|TPN|Triphosphopyridinenucleotide| + Serratanidine

33431. R13221
   NADPH + Oxygen + H+ + Brazilin <=> H2O + NADP+|NADP|Nicotinamideadenine dinucleotide phosphate|beta-Nicotinamideadenine dinucleotide phosphate|TPN|Triphosphopyridinenucleotide| + Haematoxylin

33432. R13222
   NADPH + Oxygen + H+ + beta-Skytanthine <=> H2O + NADP+|NADP|Nicotinamideadenine dinucleotide phosphate|beta-Nicotinamideadenine dinucleotide phosphate|TPN|Triphosphopyridinenucleotide| + Tecostanine

33433. R13224
   NADPH + Oxygen + H+ + Baicalein <=> H2O + NADP+|NADP|Nicotinamideadenine dinucleotide phosphate|beta-Nicotinamideadenine dinucleotide phosphate|TPN|Triphosphopyridinenucleotide| + Scutellarein

33434. R13226
   NADPH + Oxygen + H+ + Chrysin <=> H2O + NADP+|NADP|Nicotinamideadenine dinucleotide phosphate|beta-Nicotinamideadenine dinucleotide phosphate|TPN|Triphosphopyridinenucleotide| + Norwogonin

33435. R13227
   NADPH + Oxygen + H+ + Chrysin <=> H2O + NADP+|NADP|Nicotinamideadenine dinucleotide phosphate|beta-Nicotinamideadenine dinucleotide phosphate|TPN|Triphosphopyridinenucleotide| + Galangin

33436. R13228
   NADPH + Oxygen + H+ + Chrysin <=> H2O + NADP+|NADP|Nicotinamideadenine dinucleotide phosphate|beta-Nicotinamideadenine dinucleotide phosphate|TPN|Triphosphopyridinenucleotide| + Baicalein

33437. R13232
   NADPH + Oxygen + H+ + Datiscetin <=> H2O + NADP+|NADP|Nicotinamideadenine dinucleotide phosphate|beta-Nicotinamideadenine dinucleotide phosphate|TPN|Triphosphopyridinenucleotide| + Morin

33438. R13233
   NADPH + Oxygen + H+ + Resokaempherol <=> H2O + NADP+|NADP|Nicotinamideadenine dinucleotide phosphate|beta-Nicotinamideadenine dinucleotide phosphate|TPN|Triphosphopyridinenucleotide| + Fisetin

33439. R13235
   NADPH + Oxygen + H+ + Diosmetin <=> H2O + NADP+|NADP|Nicotinamideadenine dinucleotide phosphate|beta-Nicotinamideadenine dinucleotide phosphate|TPN|Triphosphopyridinenucleotide| + Tamarixetin

33440. R13236
   NADPH + Oxygen + H+ + Fisetin <=> H2O + NADP+|NADP|Nicotinamideadenine dinucleotide phosphate|beta-Nicotinamideadenine dinucleotide phosphate|TPN|Triphosphopyridinenucleotide| + Robinetin

33441. R13240
   NADPH + Oxygen + H+ + Flavone <=> H2O + NADP+|NADP|Nicotinamideadenine dinucleotide phosphate|beta-Nicotinamideadenine dinucleotide phosphate|TPN|Triphosphopyridinenucleotide| + 7-Hydroxyflavone

33442. R13242
   NADPH + Oxygen + H+ + Galangin <=> H2O + NADP+|NADP|Nicotinamideadenine dinucleotide phosphate|beta-Nicotinamideadenine dinucleotide phosphate|TPN|Triphosphopyridinenucleotide| + Datiscetin

33443. R13246
   NADPH + Oxygen + H+ + Gossypetin 8-rhamnoside <=> H2O + NADP+|NADP|Nicotinamideadenine dinucleotide phosphate|beta-Nicotinamideadenine dinucleotide phosphate|TPN|Triphosphopyridinenucleotide| + Gossypin

33444. R13247
   NADPH + Oxygen + H+ + 6-Deoxyjacareubin <=> H2O + NADP+|NADP|Nicotinamideadenine dinucleotide phosphate|beta-Nicotinamideadenine dinucleotide phosphate|TPN|Triphosphopyridinenucleotide| + Jacareubin

33445. R13248
   NADPH + Oxygen + H+ + Euxanthone <=> H2O + NADP+|NADP|Nicotinamideadenine dinucleotide phosphate|beta-Nicotinamideadenine dinucleotide phosphate|TPN|Triphosphopyridinenucleotide| + Gentisein

33446. R13249
   NADPH + Oxygen + H+ + Gentisein <=> H2O + NADP+|NADP|Nicotinamideadenine dinucleotide phosphate|beta-Nicotinamideadenine dinucleotide phosphate|TPN|Triphosphopyridinenucleotide| + Norswertianin

33447. R13250
   NADPH + Oxygen + H+ + Gentisein <=> H2O + NADP+|NADP|Nicotinamideadenine dinucleotide phosphate|beta-Nicotinamideadenine dinucleotide phosphate|TPN|Triphosphopyridinenucleotide| + Norathyriol

33448. R13251
   NADPH + Oxygen + H+ + Gentisin <=> H2O + NADP+|NADP|Nicotinamideadenine dinucleotide phosphate|beta-Nicotinamideadenine dinucleotide phosphate|TPN|Triphosphopyridinenucleotide| + Swertianin

33449. R13252
   NADPH + Oxygen + H+ + Gentisin <=> H2O + NADP+|NADP|Nicotinamideadenine dinucleotide phosphate|beta-Nicotinamideadenine dinucleotide phosphate|TPN|Triphosphopyridinenucleotide| + Athyriol

33450. R13253
   NADPH + Oxygen + H+ + 6-Hydroxykaempferol <=> H2O + NADP+|NADP|Nicotinamideadenine dinucleotide phosphate|beta-Nicotinamideadenine dinucleotide phosphate|TPN|Triphosphopyridinenucleotide| + Quercetagetin

33451. R13254
   NADPH + Oxygen + H+ + 6-Hydroxyluteolin <=> H2O + NADP+|NADP|Nicotinamideadenine dinucleotide phosphate|beta-Nicotinamideadenine dinucleotide phosphate|TPN|Triphosphopyridinenucleotide| + Quercetagetin

33452. R13257
   NADPH + Oxygen + H+ + Mesuaxanthone A <=> H2O + NADP+|NADP|Nicotinamideadenine dinucleotide phosphate|beta-Nicotinamideadenine dinucleotide phosphate|TPN|Triphosphopyridinenucleotide| + Bellidifolin

33453. R13259
   NADPH + Oxygen + H+ + 1,3,5-Trihydroxyxanthone <=> H2O + NADP+|NADP|Nicotinamideadenine dinucleotide phosphate|beta-Nicotinamideadenine dinucleotide phosphate|TPN|Triphosphopyridinenucleotide| + Demethylbellidifolin

33454. R13262
   NADPH + Oxygen + H+ + Isoscutellarein <=> H2O + NADP+|NADP|Nicotinamideadenine dinucleotide phosphate|beta-Nicotinamideadenine dinucleotide phosphate|TPN|Triphosphopyridinenucleotide| + Hypolaetin

33455. R13263
   NADPH + Oxygen + H+ + Kaempferide <=> H2O + NADP+|NADP|Nicotinamideadenine dinucleotide phosphate|beta-Nicotinamideadenine dinucleotide phosphate|TPN|Triphosphopyridinenucleotide| + Tamarixetin

33456. R13264
   NADPH + Oxygen + H+ + Neoschaftoside <=> H2O + NADP+|NADP|Nicotinamideadenine dinucleotide phosphate|beta-Nicotinamideadenine dinucleotide phosphate|TPN|Triphosphopyridinenucleotide| + Carlinoside

33457. R13265
   NADPH + Oxygen + H+ + Nevadensin <=> H2O + NADP+|NADP|Nicotinamideadenine dinucleotide phosphate|beta-Nicotinamideadenine dinucleotide phosphate|TPN|Triphosphopyridinenucleotide| + Acerosin

33458. R13266
   NADPH + Oxygen + H+ + Norwogonin <=> H2O + NADP+|NADP|Nicotinamideadenine dinucleotide phosphate|beta-Nicotinamideadenine dinucleotide phosphate|TPN|Triphosphopyridinenucleotide| + Isoscutellarein

33459. R13267
   NADPH + Oxygen + H+ + Pachypodol <=> H2O + NADP+|NADP|Nicotinamideadenine dinucleotide phosphate|beta-Nicotinamideadenine dinucleotide phosphate|TPN|Triphosphopyridinenucleotide| + Chrysosplenol C

33460. R13268
   NADPH + Oxygen + H+ + Primetin <=> H2O + NADP+|NADP|Nicotinamideadenine dinucleotide phosphate|beta-Nicotinamideadenine dinucleotide phosphate|TPN|Triphosphopyridinenucleotide| + Norwogonin

33461. R13269
   NADPH + Oxygen + H+ + Deoxymannojirimycin <=> H2O + NADP+|NADP|Nicotinamideadenine dinucleotide phosphate|beta-Nicotinamideadenine dinucleotide phosphate|TPN|Triphosphopyridinenucleotide| + Nojirimycin

33462. R21777
   NADH|DPNH|Reducednicotinamide adenine dinucleotide| + H+ + Nojirimycin <=> H2O + NAD+|NAD|Nicotinamideadenine dinucleotide|DPN|Diphosphopyridinenucleotide|Nadide| + Deoxymannojirimycin

33463. R17483
   NADH|DPNH|Reducednicotinamide adenine dinucleotide| + Oxygen + H+ + (E)-1-Methoxy-4-[2-(4-nitrophenyl)ethenyl]benzene <=> H2O + NAD+|NAD|Nicotinamideadenine dinucleotide|DPN|Diphosphopyridinenucleotide|Nadide| + trans-2-(4-Methoxyphenyl)-3-(4-nitrophenyl)oxirane

33464. R17313
   NADPH + Oxygen + H+ + (E)-1-Methoxy-4-[2-(4-nitrophenyl)ethenyl]benzene <=> H2O + NADP+|NADP|Nicotinamideadenine dinucleotide phosphate|beta-Nicotinamideadenine dinucleotide phosphate|TPN|Triphosphopyridinenucleotide| + trans-2-(4-Methoxyphenyl)-3-(4-nitrophenyl)oxirane

33465. R13270
   NADPH + Oxygen + H+ + Fagomine <=> H2O + NADP+|NADP|Nicotinamideadenine dinucleotide phosphate|beta-Nicotinamideadenine dinucleotide phosphate|TPN|Triphosphopyridinenucleotide| + Deoxymannojirimycin

33466. R13271
   NADPH + Oxygen + H+ + Lentiginosine <=> H2O + NADP+|NADP|Nicotinamideadenine dinucleotide phosphate|beta-Nicotinamideadenine dinucleotide phosphate|TPN|Triphosphopyridinenucleotide| + Swainsonine

33467. R13273
   NADPH + Oxygen + H+ + Stachydrine <=> H2O + NADP+|NADP|Nicotinamideadenine dinucleotide phosphate|beta-Nicotinamideadenine dinucleotide phosphate|TPN|Triphosphopyridinenucleotide| + 3-Hydroxystachydrine

33468. R13274
   NADPH + Oxygen + H+ + Stachydrine <=> H2O + NADP+|NADP|Nicotinamideadenine dinucleotide phosphate|beta-Nicotinamideadenine dinucleotide phosphate|TPN|Triphosphopyridinenucleotide| + (-)-Betonicine

33469. R13275
   NADPH + Oxygen + H+ + Robinetin <=> H2O + NADP+|NADP|Nicotinamideadenine dinucleotide phosphate|beta-Nicotinamideadenine dinucleotide phosphate|TPN|Triphosphopyridinenucleotide| + Myricetin

33470. R13277
   NADPH + Oxygen + H+ + Scutellarein <=> H2O + NADP+|NADP|Nicotinamideadenine dinucleotide phosphate|beta-Nicotinamideadenine dinucleotide phosphate|TPN|Triphosphopyridinenucleotide| + 6-Hydroxykaempferol

33471. R13278
   NADPH + Oxygen + H+ + Scutellarein <=> H2O + NADP+|NADP|Nicotinamideadenine dinucleotide phosphate|beta-Nicotinamideadenine dinucleotide phosphate|TPN|Triphosphopyridinenucleotide| + 6-Hydroxyluteolin

33472. R13279
   NADPH + Oxygen + H+ + Sexangularetin <=> H2O + NADP+|NADP|Nicotinamideadenine dinucleotide phosphate|beta-Nicotinamideadenine dinucleotide phosphate|TPN|Triphosphopyridinenucleotide| + Corniculatusin

33473. R13280
   NADPH + Oxygen + H+ + Tricetin <=> H2O + NADP+|NADP|Nicotinamideadenine dinucleotide phosphate|beta-Nicotinamideadenine dinucleotide phosphate|TPN|Triphosphopyridinenucleotide| + Myricetin

33474. R13281
   NADPH + Oxygen + H+ + Tricin <=> H2O + NADP+|NADP|Nicotinamideadenine dinucleotide phosphate|beta-Nicotinamideadenine dinucleotide phosphate|TPN|Triphosphopyridinenucleotide| + Syringetin

33475. R13284
   NADPH + Oxygen + H+ + Afrormosin <=> H2O + NADP+|NADP|Nicotinamideadenine dinucleotide phosphate|beta-Nicotinamideadenine dinucleotide phosphate|TPN|Triphosphopyridinenucleotide| + Irisolidone

33476. R13285
   NADPH + Oxygen + H+ + Daidzein <=> H2O + NADP+|NADP|Nicotinamideadenine dinucleotide phosphate|beta-Nicotinamideadenine dinucleotide phosphate|TPN|Triphosphopyridinenucleotide| + Genistein

33477. R26497
   5,6,7,8-Tetrahydromethanopterin|H4MPT|Tetrahydromethanopterin| + Prunetin <=> 5-Methyl-5,6,7,8-tetrahydromethanopterin|5-Methyltetrahydromethanopterin|5-Methyl-H4MPT| + Genistein

33478. R26338
   5,6,7,8-Tetrahydromethanopterin|H4MPT|Tetrahydromethanopterin| + tRNA containing 5-methylaminomethyl-2-thiouridylate <=> 5-Methyl-5,6,7,8-tetrahydromethanopterin|5-Methyltetrahydromethanopterin|5-Methyl-H4MPT| + tRNA containing 5-aminomethyl-2-thiouridine

33479. R26339
   5,6,7,8-Tetrahydromethanopterin|H4MPT|Tetrahydromethanopterin| + Protein C-terminal S-farnesyl-L-cysteine methyl ester <=> 5-Methyl-5,6,7,8-tetrahydromethanopterin|5-Methyltetrahydromethanopterin|5-Methyl-H4MPT| + Protein C-terminal S-farnesyl-L-cysteine

33480. R26341
   5,6,7,8-Tetrahydromethanopterin|H4MPT|Tetrahydromethanopterin| + m7G(5')pppRm-mRNA <=> m7G(5')pppR-mRNA + 5-Methyl-5,6,7,8-tetrahydromethanopterin|5-Methyltetrahydromethanopterin|5-Methyl-H4MPT|

33481. R60723
   Diphosphate + m7G(5')pppR-mRNA <=> N7-Methylguanosine 5'-diphosphate + 5'-Triphospho-[mRNA]

33482. R60567
   ADP + N7-Methylguanosine 5'-diphosphate <=> ATP + 7-Methylguanosine 5'-phosphate

33483. R59995
   ATP + N7-Methylguanosine <=> ADP + 7-Methylguanosine 5'-phosphate

33484. R60845
   GTP + 7-Methylguanosine 5'-phosphate <=> GDP + N7-Methylguanosine 5'-diphosphate

33485. R60805
   GDP + m7G(5')pppR-mRNA <=> G(5')pppPur-mRNA + N7-Methylguanosine 5'-diphosphate

33486. R60967
   CTP + 7-Methylguanosine 5'-phosphate <=> CDP + N7-Methylguanosine 5'-diphosphate

33487. R44020
   CDP + Coniferin <=> CDP-glucose + Coniferyl alcohol

33488. R44021
   CDP + Cycasin <=> CDP-glucose + Methylazoxymethanol

33489. R33483
   beta-D-Galactoside + Methylazoxymethanol acetate <=> Methylazoxymethanol + 6-Acetyl-beta-D-galactoside

33490. R33920
   Cortisol + Methylazoxymethanol acetate <=> Methylazoxymethanol + Cortisol 21-acetate

33491. R34068
   Cortisone + Methylazoxymethanol acetate <=> Methylazoxymethanol + Cortisone acetate

33492. R34209
   Salicylate + Methylazoxymethanol acetate <=> Aspirin + Methylazoxymethanol

33493. R32332
   Ethanol + Aspirin <=> Salicylate + Ethyl acetate

33494. R17904
   2 NADPH + Oxygen + H+ + 2'-Hydroxychalcone <=> H2O + 2 NADP+|NADP|Nicotinamideadenine dinucleotide phosphate|beta-Nicotinamideadenine dinucleotide phosphate|TPN|Triphosphopyridinenucleotide| + Salicylate + Styrene

33495. R17397
   NADPH + Oxygen + H+ + Styrene <=> H2O + NADP+|NADP|Nicotinamideadenine dinucleotide phosphate|beta-Nicotinamideadenine dinucleotide phosphate|TPN|Triphosphopyridinenucleotide| + Styrene oxide

33496. R17550
   NADH|DPNH|Reducednicotinamide adenine dinucleotide| + Oxygen + H+ + Styrene <=> H2O + NAD+|NAD|Nicotinamideadenine dinucleotide|DPN|Diphosphopyridinenucleotide|Nadide| + Styrene oxide

33497. R133573
   Styrene oxide <=> Phenylacetaldehyde

33498. R9845
   Phenylacetaldehyde + FADH2 + Hydrazine <=> H2O + FAD + Phenelzine

33499. R133152
   Phenelzine <=> Hydrazine + Styrene

33500. R130241
   H2O + Acetylhydrazine <=> Acetate + Hydrazine

33501. R40638
   Acetate + Decanoyl-[acp] <=> CO2 + Thiol + 2-Undecanone

33502. R37129
   Corticosterone + Acetyl-[acyl-carrier protein] <=> Thiol + 11beta,21-Dihydroxypregn-4-ene-3,20-dione 21-acetate

33503. R33456
   beta-D-Galactoside + 11beta,21-Dihydroxypregn-4-ene-3,20-dione 21-acetate <=> Corticosterone + 6-Acetyl-beta-D-galactoside

33504. R33891
   Cortisol + 11beta,21-Dihydroxypregn-4-ene-3,20-dione 21-acetate <=> Corticosterone + Cortisol 21-acetate

33505. R34040
   Cortisone + 11beta,21-Dihydroxypregn-4-ene-3,20-dione 21-acetate <=> Corticosterone + Cortisone acetate

33506. R34182
   Salicylate + 11beta,21-Dihydroxypregn-4-ene-3,20-dione 21-acetate <=> Aspirin + Corticosterone

33507. R32830
   Testosterone + Aspirin <=> Salicylate + Testosterone acetate

33508. R32350
   Ethanol + Testosterone acetate <=> Testosterone + Ethyl acetate

33509. R32768
   Testosterone + Norethindrone enanthate <=> Norethindrone + Testosterone enanthate

33510. R28734
   L-Serine + Norethindrone acetate <=> O-Acetyl-L-serine + Norethindrone

33511. R29811
   Phenol + Norethindrone acetate <=> Phenyl acetate + Norethindrone

33512. R30547
   Acetyl phosphate + Norethindrone <=> Orthophosphate + Norethindrone acetate

33513. R30697
   L-Homoserine + Norethindrone acetate <=> O-Acetyl-L-homoserine + Norethindrone

33514. R31065
   N-Acetylneuraminate + Norethindrone acetate <=> N-Acetyl-4-O-acetylneuraminate + Norethindrone

33515. R31029
   N-Acetylneuraminate + 5-(4-Acetoxybut-1-ynyl)-2,2'-bithiophene <=> N-Acetyl-4-O-acetylneuraminate + 5-(4-Hydroxybut-1-ynyl)-2,2'-bithiophene

33516. R31032
   N-Acetylneuraminate + Polysialic acid acetylated at O-7 <=> N-Acetyl-4-O-acetylneuraminate + alpha-2,8-Linked polymer of sialic acid

33517. R31038
   N-Acetylneuraminate + 2-Acetyl-1-alkyl-sn-glycero-3-phosphocholine <=> N-Acetyl-4-O-acetylneuraminate + 1-Organyl-2-lyso-sn-glycero-3-phosphocholine

33518. R31041
   N-Acetylneuraminate + 5-(3,4-Diacetoxybut-1-ynyl)-2,2'-bithiophene <=> N-Acetyl-4-O-acetylneuraminate + 5-(3-Hydroxy-4-acetoxybut-1-ynyl)-2,2'-bithiophene

33519. R31044
   N-Acetylneuraminate + 7-O-Acetylsalutaridinol <=> N-Acetyl-4-O-acetylneuraminate + Salutaridinol

33520. R31047
   N-Acetylneuraminate + Acetyl adenylate <=> AMP + N-Acetyl-4-O-acetylneuraminate

33521. R31051
   N-Acetylneuraminate + Heroin <=> N-Acetyl-4-O-acetylneuraminate + 3-Acetylmorphine

33522. R31052
   N-Acetylneuraminate + Heroin <=> N-Acetyl-4-O-acetylneuraminate + 6-Acetylmorphine

33523. R31059
   N-Acetylneuraminate + Medroxyprogesterone acetate <=> N-Acetyl-4-O-acetylneuraminate + Medroxyprogesterone

33524. R31062
   N-Acetylneuraminate + Megestrol acetate <=> N-Acetyl-4-O-acetylneuraminate + Megestrol

33525. R31068
   N-Acetylneuraminate + Cortisone acetate <=> Cortisone + N-Acetyl-4-O-acetylneuraminate

33526. R31071
   N-Acetylneuraminate + Dexamethasone acetate anhydrous <=> N-Acetyl-4-O-acetylneuraminate + Betamethasone

33527. R31074
   N-Acetylneuraminate + Prednisolone acetate <=> N-Acetyl-4-O-acetylneuraminate + Prednisolone

33528. R31077
   N-Acetylneuraminate + Fludrocortisone acetate <=> N-Acetyl-4-O-acetylneuraminate + Fludrocortisone

33529. R31080
   N-Acetylneuraminate + Acetylcaranine <=> N-Acetyl-4-O-acetylneuraminate + Caranine

33530. R31083
   N-Acetylneuraminate + Lupeol acetate <=> N-Acetyl-4-O-acetylneuraminate + Lupeol

33531. R31086
   N-Acetylneuraminate + Acetylbrowniine <=> N-Acetyl-4-O-acetylneuraminate + Browniine

33532. R31089
   N-Acetylneuraminate + Nudicauline <=> N-Acetyl-4-O-acetylneuraminate + 14-Deacetylnudicauline

33533. R31092
   N-Acetylneuraminate + Ovatine <=> N-Acetyl-4-O-acetylneuraminate + Veatchine

33534. R31095
   N-Acetylneuraminate + Tricornine <=> N-Acetyl-4-O-acetylneuraminate + Lycoctonine

33535. R31098
   N-Acetylneuraminate + Polysialic acid acetylated at O-9 <=> N-Acetyl-4-O-acetylneuraminate + alpha-2,8-Linked polymer of sialic acid

33536. R31101
   N-Acetylneuraminate + Cucurbitacin B <=> N-Acetyl-4-O-acetylneuraminate + Cucurbitacin D

33537. R31104
   N-Acetylneuraminate + Cucurbitacin E <=> N-Acetyl-4-O-acetylneuraminate + Cucurbitacin I

33538. R31107
   N-Acetylneuraminate + Cucurbitacin Q <=> N-Acetyl-4-O-acetylneuraminate + Cucurbitacin F

33539. R31110
   N-Acetylneuraminate + Asclepin <=> N-Acetyl-4-O-acetylneuraminate + Calactin

33540. R31116
   N-Acetylneuraminate + Rhodojaponin IV <=> N-Acetyl-4-O-acetylneuraminate + Grayanotoxin I

33541. R31119
   N-Acetylneuraminate + Angustibalin <=> N-Acetyl-4-O-acetylneuraminate + Helenalin

33542. R31122
   N-Acetylneuraminate + Arnicolide A <=> N-Acetyl-4-O-acetylneuraminate + Plenolin

33543. R31125
   N-Acetylneuraminate + Rutamarin <=> N-Acetyl-4-O-acetylneuraminate + Heliettin

33544. R31128
   N-Acetylneuraminate + Eupachlorin acetate <=> N-Acetyl-4-O-acetylneuraminate + Eupachlorin

33545. R31131
   N-Acetylneuraminate + Euparotin acetate <=> N-Acetyl-4-O-acetylneuraminate + Euparotin

33546. R31134
   N-Acetylneuraminate + Gaillardin <=> N-Acetyl-4-O-acetylneuraminate + Pleniradin

33547. R31137
   N-Acetylneuraminate + Tulipinolide <=> N-Acetyl-4-O-acetylneuraminate + Eupatolide

33548. R31140
   N-Acetylneuraminate + Cinnamodial <=> N-Acetyl-4-O-acetylneuraminate + Mukaadial

33549. R31155
   N-Acetylneuraminate + (-)-Menthyl acetate <=> (-)-Menthol + N-Acetyl-4-O-acetylneuraminate

33550. R31158
   N-Acetylneuraminate + Thymyl acetate <=> N-Acetyl-4-O-acetylneuraminate + Thymol

33551. R31173
   N-Acetylneuraminate + Echitovenine <=> N-Acetyl-4-O-acetylneuraminate + Minovincinine

33552. R31176
   N-Acetylneuraminate + 17-O-Acetylnorajmaline <=> N-Acetyl-4-O-acetylneuraminate + Norajmaline

33553. R31179
   N-Acetylneuraminate + Taxa-4(20),11(12)-dien-5alpha-yl acetate <=> N-Acetyl-4-O-acetylneuraminate + Taxa-4(20),11(12)-dien-5alpha-ol

33554. R31182
   N-Acetylneuraminate + Baccatin III <=> N-Acetyl-4-O-acetylneuraminate + 10-Deacetylbaccatin III

33555. R31185
   N-Acetylneuraminate + Megalomicin B <=> N-Acetyl-4-O-acetylneuraminate + Megalomicin A

33556. R31188
   N-Acetylneuraminate + Megalomicin C1 <=> N-Acetyl-4-O-acetylneuraminate + Megalomicin B

33557. R31197
   N-Acetylneuraminate + 3-O-Acetylhamayne <=> N-Acetyl-4-O-acetylneuraminate + Hamayne

33558. R31200
   N-Acetylneuraminate + 1-O-Acetyllycorine <=> N-Acetyl-4-O-acetylneuraminate + Lycorine

33559. R31203
   N-Acetylneuraminate + 2-O-Acetylpseudolycorine <=> N-Acetyl-4-O-acetylneuraminate + Pseudolycorine

33560. R31206
   N-Acetylneuraminate + Polyvinyl acetate <=> Polyvinyl alcohol + N-Acetyl-4-O-acetylneuraminate

33561. R31209
   N-Acetylneuraminate + Isoamyl acetate <=> N-Acetyl-4-O-acetylneuraminate + 3-Methylbutanol

33562. R31212
   N-Acetylneuraminate + Cyclohexyl acetate <=> Cyclohexanol + N-Acetyl-4-O-acetylneuraminate

33563. R31215
   N-Acetylneuraminate + Citronellyl acetate <=> N-Acetyl-4-O-acetylneuraminate + beta-Citronellol

33564. R31218
   N-Acetylneuraminate + Cinnamyl acetate <=> Cinnamyl alcohol + N-Acetyl-4-O-acetylneuraminate

33565. R30533
   Acetyl phosphate + Cinnamyl alcohol <=> Orthophosphate + Cinnamyl acetate

33566. R21488
   NADH|DPNH|Reducednicotinamide adenine dinucleotide| + Oxygen + H+ + 3-Phenylpropyl acetate <=> 2 H2O + NAD+|NAD|Nicotinamideadenine dinucleotide|DPN|Diphosphopyridinenucleotide|Nadide| + Cinnamyl acetate

33567. R30750
   L-Homoserine + Cinnamyl acetate <=> O-Acetyl-L-homoserine + Cinnamyl alcohol

33568. R31217
   N-Acetylneuraminate + Cinnamyl acetate <=> Cinnamyl alcohol + N-Acetyl-7-O-acetylneuraminate

33569. R31219
   N-Acetylneuraminate + Cinnamyl acetate <=> Cinnamyl alcohol + N-Acetyl-9-O-acetylneuraminate

33570. R31726
   L-Carnitine + Cinnamyl acetate <=> Cinnamyl alcohol + O-Acetylcarnitine

33571. R32127
   (-)-Menthol + Cinnamyl acetate <=> Cinnamyl alcohol + (-)-Menthyl acetate

33572. R32470
   Ethanol + Cinnamyl acetate <=> Ethyl acetate + Cinnamyl alcohol

33573. R32916
   Testosterone + Cinnamyl acetate <=> Cinnamyl alcohol + Testosterone acetate

33574. R33430
   Coniferyl alcohol + Cinnamyl acetate <=> Cinnamyl alcohol + Coniferyl acetate

33575. R33268
   Coniferyl alcohol + Cortancyl <=> Prednisone + Coniferyl acetate

33576. R33271
   Coniferyl alcohol + 17beta-Hydroxyestr-5(10)-en-3-one acetate <=> 17beta-Hydroxyestr-5(10)-en-3-one + Coniferyl acetate

33577. R33458
   beta-D-Galactoside + 17beta-Hydroxyestr-5(10)-en-3-one acetate <=> 6-Acetyl-beta-D-galactoside + 17beta-Hydroxyestr-5(10)-en-3-one

33578. R33893
   Cortisol + 17beta-Hydroxyestr-5(10)-en-3-one acetate <=> Cortisol 21-acetate + 17beta-Hydroxyestr-5(10)-en-3-one

33579. R34042
   Cortisone + 17beta-Hydroxyestr-5(10)-en-3-one acetate <=> Cortisone acetate + 17beta-Hydroxyestr-5(10)-en-3-one

33580. R34184
   Salicylate + 17beta-Hydroxyestr-5(10)-en-3-one acetate <=> Aspirin + 17beta-Hydroxyestr-5(10)-en-3-one

33581. R34388
   Cyclohexanol + 17beta-Hydroxyestr-5(10)-en-3-one acetate <=> Cyclohexyl acetate + 17beta-Hydroxyestr-5(10)-en-3-one

33582. R30748
   L-Homoserine + Cyclohexyl acetate <=> Cyclohexanol + O-Acetyl-L-homoserine

33583. R20023
   Oxygen + 2 H+ + Cyclohexane <=> H2O + Cyclohexanol

33584. R31211
   N-Acetylneuraminate + Cyclohexyl acetate <=> Cyclohexanol + N-Acetyl-7-O-acetylneuraminate

33585. R31154
   N-Acetylneuraminate + (-)-Menthyl acetate <=> (-)-Menthol + N-Acetyl-7-O-acetylneuraminate

33586. R31157
   N-Acetylneuraminate + Thymyl acetate <=> N-Acetyl-7-O-acetylneuraminate + Thymol

33587. R31172
   N-Acetylneuraminate + Echitovenine <=> N-Acetyl-7-O-acetylneuraminate + Minovincinine

33588. R31175
   N-Acetylneuraminate + 17-O-Acetylnorajmaline <=> N-Acetyl-7-O-acetylneuraminate + Norajmaline

33589. R31178
   N-Acetylneuraminate + Taxa-4(20),11(12)-dien-5alpha-yl acetate <=> N-Acetyl-7-O-acetylneuraminate + Taxa-4(20),11(12)-dien-5alpha-ol

33590. R31181
   N-Acetylneuraminate + Baccatin III <=> N-Acetyl-7-O-acetylneuraminate + 10-Deacetylbaccatin III

33591. R31184
   N-Acetylneuraminate + Megalomicin B <=> N-Acetyl-7-O-acetylneuraminate + Megalomicin A

33592. R31187
   N-Acetylneuraminate + Megalomicin C1 <=> N-Acetyl-7-O-acetylneuraminate + Megalomicin B

33593. R31196
   N-Acetylneuraminate + 3-O-Acetylhamayne <=> N-Acetyl-7-O-acetylneuraminate + Hamayne

33594. R31199
   N-Acetylneuraminate + 1-O-Acetyllycorine <=> N-Acetyl-7-O-acetylneuraminate + Lycorine

33595. R31202
   N-Acetylneuraminate + 2-O-Acetylpseudolycorine <=> N-Acetyl-7-O-acetylneuraminate + Pseudolycorine

33596. R31205
   N-Acetylneuraminate + Polyvinyl acetate <=> Polyvinyl alcohol + N-Acetyl-7-O-acetylneuraminate

33597. R31208
   N-Acetylneuraminate + Isoamyl acetate <=> N-Acetyl-7-O-acetylneuraminate + 3-Methylbutanol

33598. R31214
   N-Acetylneuraminate + Citronellyl acetate <=> N-Acetyl-7-O-acetylneuraminate + beta-Citronellol

33599. R31220
   N-Acetylneuraminate + alpha-Terpinyl acetate <=> N-Acetyl-7-O-acetylneuraminate + (R)-(+)-alpha-Terpineol

33600. R31229
   N-Acetylneuraminate + Phenethyl acetate <=> N-Acetyl-7-O-acetylneuraminate + Phenylethyl alcohol

33601. R31232
   N-Acetylneuraminate + Butyl acetate <=> N-Acetyl-7-O-acetylneuraminate + 1-Butanol

33602. R31238
   N-Acetylneuraminate + Paramethasone acetate <=> N-Acetyl-7-O-acetylneuraminate + Paramethasone

33603. R31250
   N-Acetylneuraminate + Acetoxolone <=> Glycyrrhetinate + N-Acetyl-7-O-acetylneuraminate

33604. R29707
   Methanol + Acetoxolone <=> Glycyrrhetinate + Methyl acetate

33605. R29719
   Methanol + (Z)-3-Hexen-1-ol acetate <=> 3-Hexenol + Methyl acetate

33606. R28548
   D-Glucose + (Z)-3-Hexen-1-ol acetate <=> 6-Acetyl-D-glucose + 3-Hexenol

33607. R40518
   6-Acetyl-D-glucose + Tricalcium phosphate <=> Orthophosphate + D-Glucose + Acetyl phosphate

33608. R30513
   Acetyl phosphate + Cortisol <=> Orthophosphate + Cortisol 21-acetate

33609. R28703
   L-Serine + Cortisol 21-acetate <=> Cortisol + O-Acetyl-L-serine

33610. R21382
   Oxygen + 2 H+ + 21-Deoxycortisol <=> H2O + Cortisol

33611. R22117
   NADH|DPNH|Reducednicotinamide adenine dinucleotide| + H+ + Cortisol <=> H2O + NAD+|NAD|Nicotinamideadenine dinucleotide|DPN|Diphosphopyridinenucleotide|Nadide| + 21-Deoxycortisol

33612. R17485
   NADH|DPNH|Reducednicotinamide adenine dinucleotide| + Oxygen + H+ + (E)-4-Nitrostilbene <=> H2O + NAD+|NAD|Nicotinamideadenine dinucleotide|DPN|Diphosphopyridinenucleotide|Nadide| + trans-2-(4-Nitrophenyl)-3-phenyloxirane

33613. R17327
   NADPH + Oxygen + H+ + (E)-4-Nitrostilbene <=> H2O + NADP+|NADP|Nicotinamideadenine dinucleotide phosphate|beta-Nicotinamideadenine dinucleotide phosphate|TPN|Triphosphopyridinenucleotide| + trans-2-(4-Nitrophenyl)-3-phenyloxirane

33614. R13288
   NADPH + Oxygen + H+ + Afzelechin-(4alpha->8)-afzelechin <=> H2O + NADP+|NADP|Nicotinamideadenine dinucleotide phosphate|beta-Nicotinamideadenine dinucleotide phosphate|TPN|Triphosphopyridinenucleotide| + Gambiriin C

33615. R13289
   NADPH + Oxygen + H+ + Daidzin <=> H2O + NADP+|NADP|Nicotinamideadenine dinucleotide phosphate|beta-Nicotinamideadenine dinucleotide phosphate|TPN|Triphosphopyridinenucleotide| + Genistein 7-O-beta-D-glucoside

33616. R13290
   NADPH + Oxygen + H+ + Gambiriin C <=> H2O + NADP+|NADP|Nicotinamideadenine dinucleotide phosphate|beta-Nicotinamideadenine dinucleotide phosphate|TPN|Triphosphopyridinenucleotide| + Epicatechin-(4beta->8)-ent-epicatechin

33617. R13291
   NADPH + Oxygen + H+ + Dihydropinosylvin <=> H2O + NADP+|NADP|Nicotinamideadenine dinucleotide phosphate|beta-Nicotinamideadenine dinucleotide phosphate|TPN|Triphosphopyridinenucleotide| + Demethylbatatasin IV

33618. R13292
   NADPH + Oxygen + H+ + Dihydropinosylvin <=> H2O + NADP+|NADP|Nicotinamideadenine dinucleotide phosphate|beta-Nicotinamideadenine dinucleotide phosphate|TPN|Triphosphopyridinenucleotide| + Dihydroresveratrol

33619. R13293
   NADPH + Oxygen + H+ + Amabiline <=> H2O + NADP+|NADP|Nicotinamideadenine dinucleotide phosphate|beta-Nicotinamideadenine dinucleotide phosphate|TPN|Triphosphopyridinenucleotide| + Indicine

33620. R13294
   NADPH + Oxygen + H+ + Lunularin <=> H2O + NADP+|NADP|Nicotinamideadenine dinucleotide phosphate|beta-Nicotinamideadenine dinucleotide phosphate|TPN|Triphosphopyridinenucleotide| + Dihydroresveratrol

33621. R13296
   NADPH + Oxygen + H+ + 4-Prenylresveratrol <=> H2O + NADP+|NADP|Nicotinamideadenine dinucleotide phosphate|beta-Nicotinamideadenine dinucleotide phosphate|TPN|Triphosphopyridinenucleotide| + 4'-Prenyloxyresveratrol

33622. R13298
   NADPH + Oxygen + H+ + Fulvine <=> H2O + NADP+|NADP|Nicotinamideadenine dinucleotide phosphate|beta-Nicotinamideadenine dinucleotide phosphate|TPN|Triphosphopyridinenucleotide| + Monocrotaline

33623. R13300
   NADPH + Oxygen + H+ + Chrysophanol <=> H2O + NADP+|NADP|Nicotinamideadenine dinucleotide phosphate|beta-Nicotinamideadenine dinucleotide phosphate|TPN|Triphosphopyridinenucleotide| + Norobtusifolin

33624. R13301
   NADPH + Oxygen + H+ + Chrysophanol <=> H2O + NADP+|NADP|Nicotinamideadenine dinucleotide phosphate|beta-Nicotinamideadenine dinucleotide phosphate|TPN|Triphosphopyridinenucleotide| + Aloe-emodin

33625. R13302
   NADPH + Oxygen + H+ + Chrysophanol <=> H2O + NADP+|NADP|Nicotinamideadenine dinucleotide phosphate|beta-Nicotinamideadenine dinucleotide phosphate|TPN|Triphosphopyridinenucleotide| + Emodin

33626. R13303
   NADPH + Oxygen + H+ + Chrysophanol 8-O-beta-D-glucoside <=> H2O + NADP+|NADP|Nicotinamideadenine dinucleotide phosphate|beta-Nicotinamideadenine dinucleotide phosphate|TPN|Triphosphopyridinenucleotide| + Emodin 8-glucoside

33627. R13304
   NADPH + Oxygen + H+ + Heliotrine <=> H2O + NADP+|NADP|Nicotinamideadenine dinucleotide phosphate|beta-Nicotinamideadenine dinucleotide phosphate|TPN|Triphosphopyridinenucleotide| + Europine

33628. R13305
   NADPH + Oxygen + H+ + Deoxylapachol <=> H2O + NADP+|NADP|Nicotinamideadenine dinucleotide phosphate|beta-Nicotinamideadenine dinucleotide phosphate|TPN|Triphosphopyridinenucleotide| + Lapachol